# Folate biosynthesis - Aureimonas sp. OT7
KEGG pathway aala00790
Organism: Aureimonas sp. OT7 (Prokaryotes > Bacteria > Alphaproteobacteria > Aureimonas)
Derived from the reference map by orthology, which does not show that the pathway is active here.
Class: Metabolism > Metabolism of cofactors and vitamins

Molybdenum cofactor biosynthesis, GTP => molybdenum cofactor (module M00880, complete in this genome):
Step 1: GTP => (8S)-3',8-Cyclo-7,8-dihydroguanosine 5'-triphosphate. GTP + S-Adenosyl-L-methionine + Reduced acceptor <=> (8S)-3',8-Cyclo-7,8-dihydroguanosine 5'-triphosphate + 5'-Deoxyadenosine + L-Methionine + Acceptor (R09394, EC 4.1.99.22). Catalysed by GTP 3',8-cyclase: moaA (IGS74_13800).
Step 2: (8S)-3',8-Cyclo-7,8-dihydroguanosine 5'-triphosphate => Precursor Z. (8S)-3',8-Cyclo-7,8-dihydroguanosine 5'-triphosphate + H2O <=> Precursor Z + Diphosphate (R11372, EC 4.6.1.17). Catalysed by cyclic pyranopterin monophosphate synthase: moaC (IGS74_13075).
Step 3: Precursor Z => Molybdopterin. Precursor Z + 2 Thiocarboxy-[sulfur-carrier protein] <=> Molybdopterin + 2 Sulfur-carrier protein (R09395, EC 2.8.1.12). Catalysed by molybdopterin synthase catalytic subunit: IGS74_13570.
Step 4: Molybdopterin => Adenylated molybdopterin. ATP + Molybdopterin <=> Diphosphate + Adenylated molybdopterin (R09726, EC 2.7.7.75). Catalysed by molybdopterin adenylyltransferase: moaB (IGS74_08225).
Step 5: Adenylated molybdopterin => Molybdoenzyme molybdenum cofactor. Adenylated molybdopterin + Molybdate <=> Molybdoenzyme molybdenum cofactor + AMP + H2O (R09735, EC 2.10.1.1). Catalysed by molybdopterin molybdotransferase: IGS74_13080.

Tetrahydrofolate biosynthesis, GTP => THF (module M00126, partly present):
Step 1: GTP => Formamidopyrimidine nucleoside triphosphate. GTP + H2O <=> Formamidopyrimidine nucleoside triphosphate (R00428, EC 3.5.4.16). Catalysed by GTP cyclohydrolase IA: folE (IGS74_14470).
Step 2: Formamidopyrimidine nucleoside triphosphate => 2,5-Diaminopyrimidine nucleoside triphosphate. Formamidopyrimidine nucleoside triphosphate + H2O <=> 2,5-Diaminopyrimidine nucleoside triphosphate + Formate (R05046, EC 3.5.4.16). Catalysed by GTP cyclohydrolase IA: folE.
Step 3: 2,5-Diaminopyrimidine nucleoside triphosphate <=> 2,5-Diamino-6-(5'-triphosphoryl-3',4'-trihydroxy-2'-oxopentyl)-amino-4-oxopyrimidine (R05048, EC 3.5.4.16). Catalysed by GTP cyclohydrolase IA: folE.
Step 4: 2,5-Diamino-6-(5'-triphosphoryl-3',4'-trihydroxy-2'-oxopentyl)-amino-4-oxopyrimidine => 7,8-Dihydroneopterin 3'-triphosphate. 7,8-Dihydroneopterin 3'-triphosphate + H2O <=> 2,5-Diamino-6-(5'-triphosphoryl-3',4'-trihydroxy-2'-oxopentyl)-amino-4-oxopyrimidine (R04639, EC 3.5.4.16). Catalysed by GTP cyclohydrolase IA: folE.
Step 5: 7,8-Dihydroneopterin 3'-triphosphate => Dihydroneopterin phosphate. Reaction R04638. No gene is listed for this step.
Step 6: Dihydroneopterin phosphate => 7,8-Dihydroneopterin. Reaction R04621. No gene is listed for this step.
Step 7: 7,8-Dihydroneopterin => 6-(Hydroxymethyl)-7,8-dihydropterin. Reaction R03504. No gene is listed for this step.
Step 8: 6-(Hydroxymethyl)-7,8-dihydropterin => 6-Hydroxymethyl-7,8-dihydropterin diphosphate. ATP + 6-(Hydroxymethyl)-7,8-dihydropterin <=> AMP + 6-Hydroxymethyl-7,8-dihydropterin diphosphate (R03503, EC 2.7.6.3). Catalysed by 2-amino-4-hydroxy-6-hydroxymethyldihydropteridine diphosphokinase: folK (IGS74_09715).
Step 9: From the product of step 7: 6-(Hydroxymethyl)-7,8-dihydropterin => Dihydropteroate. 6-(Hydroxymethyl)-7,8-dihydropterin + 4-Aminobenzoate <=> Dihydropteroate + H2O (R03066, EC 2.5.1.15). Catalysed by dihydropteroate synthase: folP (IGS74_09710).
Step 10: From the product of step 8: 6-Hydroxymethyl-7,8-dihydropterin diphosphate => Dihydropteroate. 6-Hydroxymethyl-7,8-dihydropterin diphosphate + 4-Aminobenzoate <=> Diphosphate + Dihydropteroate (R03067, EC 2.5.1.15). Catalysed by dihydropteroate synthase: folP.
Step 11: Dihydropteroate => Dihydrofolate. ATP + Dihydropteroate + L-Glutamate <=> ADP + Orthophosphate + Dihydrofolate (R02237, EC 6.3.2.12, 6.3.2.17). Catalysed by dihydrofolate synthase / folylpolyglutamate synthase: IGS74_02680.
Step 12: Dihydrofolate <=> Tetrahydrofolate. Tetrahydrofolate + NAD+ <=> Dihydrofolate + NADH + H+ (R00936, EC 1.5.1.3). Catalysed by dihydrofolate reductase: IGS74_16910. Alternatively: Tetrahydrofolate + NADP+ <=> Dihydrofolate + NADPH + H+ (R00939, EC 1.5.1.3). Catalysed by dihydrofolate reductase: IGS74_16910.

Further reactions:
- GTP => 2,5-Diamino-6-(5-phospho-D-ribosylamino)pyrimidin-4(3H)-one. GTP + 4 H2O <=> Formate + 2,5-Diamino-6-(5-phospho-D-ribosylamino)pyrimidin-4(3H)-one + 2 Orthophosphate (R00425, EC 3.5.4.25). Catalysed by GTP cyclohydrolase II: ribA (IGS74_11175); 3,4-dihydroxy 2-butanone 4-phosphate synthase / GTP cyclohydrolase II: ribB (IGS74_08640).
- 7-Cyano-7-carbaguanine => 7-Aminomethyl-7-carbaguanine. 7-Aminomethyl-7-carbaguanine + 2 NADP+ <=> 7-Cyano-7-carbaguanine + 2 NADPH + 2 H+ (R07605, EC 1.7.1.13). Catalysed by 7-cyano-7-deazaguanine reductase: queF (IGS74_12675).
- Dihydrofolate <=> Folate. Dihydrofolate + NAD+ <=> Folate + NADH + H+ (R02235, EC 1.5.1.3). Catalysed by dihydrofolate reductase: IGS74_16910.
- Folate => Tetrahydrofolate. Tetrahydrofolate + 2 NAD+ <=> Folate + 2 NADH + 2 H+ (R00937, EC 1.5.1.3). Catalysed by dihydrofolate reductase: IGS74_16910.
- Tetrahydrofolate <=> THF-L-glutamate. ATP + Tetrahydrofolate + L-Glutamate <=> ADP + Orthophosphate + THF-L-glutamate (R00942, EC 6.3.2.17). Catalysed by dihydrofolate synthase / folylpolyglutamate synthase: IGS74_02680.
- Folate => Tetrahydrofolate. Tetrahydrofolate + 2 NADP+ <=> Folate + 2 NADPH + 2 H+ (R00940, EC 1.5.1.3). Catalysed by dihydrofolate reductase: IGS74_16910.
- Dihydrofolate <=> Folate. Dihydrofolate + NADP+ <=> Folate + NADPH + H+ (R02236, EC 1.5.1.3). Catalysed by dihydrofolate reductase: IGS74_16910.
- 7,8-Dihydrobiopterin => Tetrahydrobiopterin. Tetrahydrobiopterin + NADP+ <=> 7,8-Dihydrobiopterin + NADPH + H+ (R11765, EC 1.5.1.3). Catalysed by dihydrofolate reductase: IGS74_16910.
- Molybdoenzyme molybdenum cofactor => Guanylyl molybdenum cofactor. Molybdoenzyme molybdenum cofactor + GTP <=> Guanylyl molybdenum cofactor + Diphosphate (R11581, EC 2.7.7.77). Catalysed by molybdenum cofactor guanylyltransferase: IGS74_13820.
- Chorismate => 4-Amino-4-deoxychorismate. Chorismate + L-Glutamine <=> 4-Amino-4-deoxychorismate + L-Glutamate (R01716, EC 2.6.1.85). Catalysed by para-aminobenzoate synthetase component II: IGS74_19350; para-aminobenzoate synthetase component I: pabB (IGS74_19345).
- 7,8-Dihydromethanopterin => 5,6,7,8-Tetrahydromethanopterin. 5,6,7,8-Tetrahydromethanopterin + NADP+ <=> 7,8-Dihydromethanopterin + H+ + NADPH (R03388, EC 1.5.1.47). Catalysed by dihydromethanopterin reductase: IGS74_19355.
- 5-Phospho-alpha-D-ribose 1-diphosphate + 4-Hydroxybenzoate => 4-(beta-D-Ribofuranosyl)phenol 5'-phosphate. 5-Phospho-alpha-D-ribose 1-diphosphate + 4-Hydroxybenzoate <=> 4-(beta-D-Ribofuranosyl)phenol 5'-phosphate + CO2 + Diphosphate (R11102, EC 2.4.2.54). Catalysed by beta-ribofuranosylaminobenzene 5'-phosphate synthase: IGS74_05795.
- THF-polyglutamate <=> THF-polyglutamate. ATP + THF-polyglutamate(n) + L-Glutamate <=> ADP + Orthophosphate + THF-polyglutamate(n+1) (R04241, EC 6.3.2.17). Catalysed by dihydrofolate synthase / folylpolyglutamate synthase: IGS74_02680.

Modules complete in this genome:
- Molybdenum cofactor biosynthesis, GTP => molybdenum cofactor (M00880)
